creinhardtii_no_underscores (svooss/iSO1949_N_oceanica-GEM): Inositol phosphate metabolism
Organism: Chlamydomonas reinhardtii
36 reactions and 26 genes.

1. ATP:1D-myo-inositol-1,4,5-trisphosphate 6-phosphotransferase, nucleus
   ATP + 1D-myo-Inositol 1,4,5-trisphosphate => ADP + 1D-myo-Inositol 1,4,5,6-tetrakisphosphate + H+  (nucleus)
   Genes: Cre12.g555450.t1.2

2. ATP:1D-myo-Inositol 1,4,5,6-tetrakisphosphate phosphotransferase, nucleus
   ATP + 1D-myo-Inositol 1,4,5,6-tetrakisphosphate + H+ => ADP + 1D-myo-Inositol 1,3,4,5,6-pentakisphosphate  (nucleus)
   Genes: Cre12.g555450.t1.2

3. D-myo-Inositol-3,4-bisphosphate 4-phosphohydrolase, nucleus, EC 3.1.3.66
   1D-myo-Inositol 3,4-bisphosphate + H2O => 1D-myo-Inositol 3-phosphate + Phosphate  (nucleus)
   Genes: Cre17.g742000.t1.2

4. inositol-tetrakisphosphate 1-kinase
   ATP + 1D-myo-Inositol 3,4,5,6-tetrakisphosphate + H+ => ADP + 1D-myo-Inositol 1,3,4,5,6-pentakisphosphate  (cytosol)
   Genes: Cre01.g018400.t1.1 or Cre03.g182100.t1.1

5. inositol-pentakisphosphate 2-kinase
   1D-myo-Inositol 1,3,4,5,6-pentakisphosphate + ATP + H+ => myo-Inositol hexakisphosphate + ADP  (cytosol)
   Genes: Cre04.g229000.t1.1

6. myo-inositol-hexakisphosphate 4-phosphohydrolase, EC 3.1.3.26, 3.1.3.62
   myo-Inositol hexakisphosphate + H2O => Inositol 1,2,3,5,6-pentakisphosphate + Phosphate + 2 H+  (cytosol)
   Genes: Cre13.g568600.t1.1 or Cre13.g568600.t2.1 or Cre13.g568600.t3.1

7. D-myo-Inositol 1,3,4,5-tetrakisphosphate 5-phosphohydrolase, nucleus
   1D-myo-Inositol 1,3,4,5-tetrakisphosphate + H2O => 1D-myo-Inositol 1,3,4-trisphosphate + Phosphate  (nucleus)
   Genes: Cre07.g352400.t1.2 or Cre13.g563550.t1.1

8. 1D-myo-Inositol 1-phosphate phosphohydrolase, EC 3.1.3.25
   1D-myo-Inositol 1-phosphate + H2O => myo-Inositol + Phosphate  (cytosol)
   Genes: Cre06.g278202.t1.1 or Cre02.g085900.t1.2 or Cre02.g109600.t1.2 or Cre17.g723550.t1.2

9. myo-Inositol:oxygen oxidoreductase
   myo-Inositol + O2 => D-Glucuronate + H2O + H+  (cytosol)
   Genes: Cre01.g025850.t1.2

10. myo-inositol-3-phosphate synthase (g6p-A)
   alpha-D-glucose 6 phosphate => 1D-myo-Inositol 3-phosphate  (cytosol)
   Genes: Cre03.g180250.t1.2

11. 1D-myo-Inositol 3-phosphate phosphohydrolase, EC 3.1.3.25
   1D-myo-Inositol 3-phosphate + H2O => myo-Inositol + Phosphate  (cytosol)
   Genes: Cre06.g278202.t1.1 or Cre02.g085900.t1.2 or Cre02.g109600.t1.2 or Cre17.g723550.t1.2

12. myo-inositol-3-phosphate synthase (g6p-B), EC 5.5.1.4
   beta-D-glucose 6-phosphate => 1D-myo-Inositol 3-phosphate  (cytosol)
   Genes: Cre03.g180250.t1.2

13. D-myo-Inositol-1,4,5-trisphosphate 5-phosphohydrolase, nucleus
   1D-myo-Inositol 1,4,5-trisphosphate + H2O => 1D-myo-Inositol 1,4-bisphosphate + Phosphate  (nucleus)
   Genes: Cre07.g352400.t1.2 or Cre13.g563550.t1.1

14. methylmalonate-semialdehyde dehydrogenase (acylating)
   Malonate semialdehyde + CoA + NAD+ => Acetyl-CoA + CO2 + NADH  (mitochondria)
   Genes: Cre16.g675650.t1.2

15. ATP:1-Phosphatidyl-1D-myo-inositol 4-phosphotransferase
   ATP + 1-Phosphatidyl-D-myo-inositol (1-(11Z)-octadecenoyl,2-hexadecanoyl, 18:1(11Z)/16:0) => ADP + 1-Phosphatidyl-1D-myo-inositol-4-phosphate (1-(11Z)-octadecenoyl,2-hexadecanoyl, 18:1(11Z)/16:0) + H+  (cytosol)
   Genes: Cre05.g245550.t1.1 or Cre06.g304650.t1.1

16. ATP:1-phosphatidyl-1D-myo-inositol-4-phosphate 5-phosphotransferase
   ATP + 1-Phosphatidyl-1D-myo-inositol-4-phosphate (1-(11Z)-octadecenoyl,2-hexadecanoyl, 18:1(11Z)/16:0) => ADP + 1-Phosphatidyl-1D-myo-inositol-4,5-bisphosphate (1-(11Z)-octadecenoyl,2-hexadecanoyl, 18:1(11Z)/16:0) + H+  (cytosol)
   Genes: Cre12.g523050.t1.1 or Cre06.g249950.t1.1 or Cre09.g400478.t1.1

17. Phosphatidyl-myo-inositol-4,5-bisphosphate 4-phosphohydrolase
   1-Phosphatidyl-1D-myo-inositol-4,5-bisphosphate (1-(11Z)-octadecenoyl,2-hexadecanoyl, 18:1(11Z)/16:0) + H2O => 1-Phosphatidyl-1D-myo-inositol-4-phosphate (1-(11Z)-octadecenoyl,2-hexadecanoyl, 18:1(11Z)/16:0) + Phosphate  (cytosol)
   Genes: Cre12.g530050.t1.2 or Cre13.g563550.t1.1

18. 1-Phosphatidyl-1D-myo-inositol-4,5-bisphosphate inositoltrisphosphohydrolase
   1-Phosphatidyl-1D-myo-inositol-4,5-bisphosphate (1-(11Z)-octadecenoyl,2-hexadecanoyl, 18:1(11Z)/16:0) + H2O => 1D-myo-Inositol 1,4,5-trisphosphate + 1,2-Diacyl-sn-glycerol (1-(11Z)-octadecenoyl,2-hexadecanoyl, 18:1(11Z)/16:0) + 2 H+  (cytosol)
   Genes: Cre06.g270200.t1.1

19. ATP:1D-myo-inositol-1,4,5-trisphosphate 6-phosphotransferase
   ATP + 1D-myo-Inositol 1,4,5-trisphosphate => ADP + 1D-myo-Inositol 1,4,5,6-tetrakisphosphate + H+  (cytosol)
   Genes: Cre12.g555450.t1.2

20. ATP:1D-myo-Inositol 1,4,5,6-tetrakisphosphate phosphotransferase
   ATP + 1D-myo-Inositol 1,4,5,6-tetrakisphosphate + H+ => ADP + 1D-myo-Inositol 1,3,4,5,6-pentakisphosphate  (cytosol)
   Genes: Cre12.g555450.t1.2

21. D-myo-Inositol-1,4,5-trisphosphate 5-phosphohydrolase
   1D-myo-Inositol 1,4,5-trisphosphate + H2O => 1D-myo-Inositol 1,4-bisphosphate + Phosphate  (cytosol)
   Genes: Cre07.g352400.t1.2 or Cre13.g563550.t1.1

22. D-myo-Inositol-1,4-bisphosphate 1-phosphohydrolase
   1D-myo-Inositol 1,4-bisphosphate + H2O => 1D-myo-Inositol 4-phosphate + Phosphate  (cytosol)
   Genes: Cre01.g030250.t1.2

23. 1D-myo-Inositol 4-phosphate phosphohydrolase, EC 3.1.3.25
   1D-myo-Inositol 4-phosphate + H2O => myo-Inositol + Phosphate  (cytosol)
   Genes: Cre06.g278202.t1.1 or Cre02.g085900.t1.2 or Cre02.g109600.t1.2 or Cre17.g723550.t1.2

24. ATP:1-Phosphatidyl-1D-myo-inositol 4-phosphotransferase
   ATP + 1-Phosphatidyl-D-myo-inositol (1-(9Z)-octadecenoyl,2-hexadecanoyl, 18:1(9Z)/16:0) => ADP + 1-Phosphatidyl-1D-myo-inositol-4-phosphate (1-(9Z)-octadecenoyl,2-hexadecanoyl, 18:1(9Z)/16:0) + H+  (cytosol)
   Genes: Cre05.g245550.t1.1 or Cre06.g304650.t1.1

25. ATP:1-phosphatidyl-1D-myo-inositol-4-phosphate 5-phosphotransferase
   ATP + 1-Phosphatidyl-1D-myo-inositol-4-phosphate (1-(9Z)-octadecenoyl,2-hexadecanoyl, 18:1(9Z)/16:0) => ADP + 1-Phosphatidyl-1D-myo-inositol-4,5-bis-phosphate (1-(9Z)-octadecenoyl,2-hexadecanoyl, 18:1(9Z)/16:0) + H+  (cytosol)
   Genes: Cre12.g523050.t1.1 or Cre06.g249950.t1.1 or Cre09.g400478.t1.1

26. Phosphatidyl-myo-inositol-4,5-bisphosphate 4-phosphohydrolase
   1-Phosphatidyl-1D-myo-inositol-4,5-bis-phosphate (1-(9Z)-octadecenoyl,2-hexadecanoyl, 18:1(9Z)/16:0) + H2O => 1-Phosphatidyl-1D-myo-inositol-4-phosphate (1-(9Z)-octadecenoyl,2-hexadecanoyl, 18:1(9Z)/16:0) + Phosphate  (cytosol)
   Genes: Cre12.g530050.t1.2 or Cre13.g563550.t1.1

27. 1-Phosphatidyl-1D-myo-inositol-4,5-bisphosphate inositoltrisphosphohydrolase
   1-Phosphatidyl-1D-myo-inositol-4,5-bis-phosphate (1-(9Z)-octadecenoyl,2-hexadecanoyl, 18:1(9Z)/16:0) + H2O => 1D-myo-Inositol 1,4,5-trisphosphate + 1,2-Diacyl-sn-glycerol (1-(9Z)-octadecenoyl,2-hexadecanoyl, 18:1(9Z)/16:0) + 2 H+  (cytosol)
   Genes: Cre06.g270200.t1.1

28. ATP:1-phosphatidyl-1D-myo-inositol 3-phosphotransferase
   ATP + 1-Phosphatidyl-D-myo-inositol (1-(9Z)-octadecenoyl,2-hexadecanoyl, 18:1(9Z)/16:0) => ADP + 1-Phosphatidyl-D-myo-inositol 3-phosphate (1-(9Z)-octadecenoyl,2-hexadecanoyl, 18:1(9Z)/16:0) + H+  (cytosol)
   Genes: Cre01.g035500.t1.2

29. ATP:1-phosphatidyl-1D-myo-inositol 3-phosphotransferase
   ATP + 1-Phosphatidyl-D-myo-inositol (1-(11Z)-octadecenoyl,2-hexadecanoyl, 18:1(11Z)/16:0) => ADP + 1-Phosphatidyl-D-myo-inositol 3-phosphate (1-(11Z)-octadecenoyl,2-hexadecanoyl, 18:1(11Z)/16:0) + H+  (cytosol)
   Genes: Cre01.g035500.t1.2

30. ATP:1D-myo-inositol-1,3,4-trisphosphate 6-phosphotransferase
   ATP + 1D-myo-Inositol 1,3,4-trisphosphate => ADP + 1D-myo-Inositol 1,3,4,6-tetrakisphosphate + H+  (cytosol)
   Genes: Cre01.g018400.t1.1 or Cre03.g182100.t1.1

31. inositol-tetrakisphosphate 5-kinase
   ATP + 1D-myo-Inositol 1,3,4,6-tetrakisphosphate + H+ => ADP + 1D-myo-Inositol 1,3,4,5,6-pentakisphosphate  (cytosol)
   Genes: Cre12.g555450.t1.2

32. D-myo-Inositol-3,4-bisphosphate 4-phosphohydrolase
   1D-myo-Inositol 3,4-bisphosphate + H2O => 1D-myo-Inositol 3-phosphate + Phosphate  (cytosol)
   Genes: Cre17.g742000.t1.2

33. D-myo-Inositol 1,3,4,5-tetrakisphosphate 5-phosphohydrolase
   1D-myo-Inositol 1,3,4,5-tetrakisphosphate + H2O => 1D-myo-Inositol 1,3,4-trisphosphate + Phosphate  (cytosol)
   Genes: Cre07.g352400.t1.2 or Cre13.g563550.t1.1

34. inositol-tetrakisphosphate 1-kinase
   ATP + 1D-myo-Inositol 1,3,4-trisphosphate => ADP + 1D-myo-Inositol 1,3,4,5-tetrakisphosphate + H+  (cytosol)
   Genes: Cre01.g018400.t1.1 or Cre03.g182100.t1.1

35. D-myo-Inositol 1,3,4,5-tetrakisphosphate 3-phosphohydrolase
   1D-myo-Inositol 1,3,4,5-tetrakisphosphate + H2O => 1D-myo-Inositol 1,4,5-trisphosphate + Phosphate  (cytosol)
   Genes: Cre13.g568600.t1.1 or Cre13.g568600.t2.1 or Cre13.g568600.t3.1

36. D-myo-Inositol 1,3,4-trisphosphate 1-phosphohydrolase
   1D-myo-Inositol 1,3,4-trisphosphate + H2O => 1D-myo-Inositol 3,4-bisphosphate + Phosphate  (cytosol)
   Genes: Cre01.g030250.t1.2